Transport, solvent extrusion in an organism or community that the file does not name
Subsystem of CL_bin_1_pep (JianfengLiu1/Biohydrogen_GEMs_iMeta), a genome-scale metabolic model of an organism or community that the file does not name. It holds 4 reactions and 2 genes.
The model file names no subsystems; reactions are grouped by the subsystem or pathway that their identifiers have in BiGG, VMH, KEGG or MetaCyc, so a group may be only a fragment of its pathway.

reaction | equation | compartment | EC | gene rule | PMID
Formaldehyde extrusion pump | Formaldehyde [cytosol] + H+ [periplasm] => Formaldehyde [extracellular space] + H+ [cytosol] | several | - | CL_bin_1_GM001611 | -
Indole transport out via proton antiport  cytosolexternal | H+ [periplasm] + Indole [cytosol] => H+ [cytosol] + Indole [extracellular space] | several | - | CL_bin_1_GM000298 | -
Toluene  transport out via proton antiport  cytosolexternal | H+ [periplasm] + Toluene [cytosol] => H+ [cytosol] + Toluene [extracellular space] | several | - | CL_bin_1_GM000298 | -
Toluene transport out via proton antiport  periplasmexternal | H+ [periplasm] + Toluene [periplasm] => H+ [cytosol] + Toluene [extracellular space] | several | - | CL_bin_1_GM000298 | -